Beta oxidation of unsaturated fatty acids (n-7) (peroxisomal) in Homo sapiens
Subsystem of blankName (saracardoso/Metabolic_Models), a genome-scale metabolic model of Homo sapiens. It holds 8 reactions and 9 genes.

- (13Z)-eicosenoyl-CoA + O2 => H2O2 + trans,cis-2,13-eicosadienoyl-CoA in the peroxisome. MAR03356 (EC 1.3.3.6), encoded by ACOX3 or ACOX1.
- H2O + trans,cis-2,13-eicosadienoyl-CoA => 3(S)-hydroxy-13-cis-eicosenoyl-CoA in the peroxisome. MAR03357 (EC 4.2.1.17), encoded by HADHA and EHHADH and ECI1 and ECI2.
- 3(S)-hydroxy-13-cis-eicosenoyl-CoA + NAD+ => 3-oxo-13-cis-eicosenoyl-CoA + H+ + NADH in the peroxisome. MAR03358 (EC 1.1.1.35, 1.1.1.211), encoded by ACAA1 and EHHADH and HSD17B4.
- 3-oxo-13-cis-eicosenoyl-CoA + CoA => acetyl-CoA + cis-vaccenoyl-CoA in the peroxisome. MAR03359 (EC 2.3.1.16), encoded by ACAA1 and MYO5B.
- cis-vaccenoyl-CoA + O2 => H2O2 + trans,cis-octadeca-2,11-dienoyl-CoA in the peroxisome. MAR03360 (EC 1.3.3.6), encoded by ACOX3 or ACOX1.
- H2O + trans,cis-octadeca-2,11-dienoyl-CoA => (S)-3-hydroxy-11-cis-octadecenoyl-CoA in the peroxisome. MAR03361 (EC 4.2.1.17), encoded by HADHA and EHHADH and ECI1 and ECI2.
- (S)-3-hydroxy-11-cis-octadecenoyl-CoA + NAD+ => 3-oxo-11-cis-octadecenoyl-CoA + H+ + NADH in the peroxisome. MAR03362 (EC 1.1.1.35, 1.1.1.211), encoded by ACAA1 and EHHADH and HSD17B4.
- 3-oxo-11-cis-octadecenoyl-CoA + CoA => acetyl-CoA + palmitoleoyl-CoA in the peroxisome. MAR03363 (EC 2.3.1.16), encoded by ACAA1 and MYO5B.